One subsystem of Path2Models BMID000000141221, a genome-scale metabolic model of Pectobacterium carotovorum subsp. carotovorum (strain PC1): 10 reactions and 13 genes.
The model assigns no subsystems; reactions are grouped by the KEGG pathway of their KEGG reaction, so a group may be only a fragment of its pathway. Arrows are two-way because the pipeline did not curate directions.

- (6R)-5,10-methylenetetrahydrofolate + H2O + glycine ⇌ L-serine + (6S)-5,6,7,8-tetrahydrofolate in the intracellular. 5,10-Methylenetetrahydrofolate:glycine hydroxymethyltransferase (EC 2.1.2.1), encoded by PC1_3044 or PC1_3838 or PC1_0622.
- H2O + gamma-Glutamyl-beta-cyanoalanine ⇌ H(+) + 3-cyano-L-alaninate + L-glutamate in the intracellular. (5-Glutamyl)-peptide:amino-acid 5-glutamyltransferase (EC 2.3.2.2), encoded by PC1_0062 or PC1_3315.
- H2O + gamma-glutamyl-beta-aminopropiononitrile ⇌ β-aminopropionitrile + L-glutamate in the intracellular. gamma-Glutamyl-beta-aminopropiononitrile amidohydrolase (EC 2.3.2.2), encoded by PC1_0062 or PC1_3315.
- H2O + linamarin ⇌ beta-D-glucose + 2-hydroxy-2-methylpropanenitrile in the intracellular. RXN-5341.c (EC 3.2.1.21), encoded by PC1_1547 or PC1_3307 or PC1_3468.
- beta-D-glucose + (2R)-2-hydroxy-2-methylbutanenitrile ⇌ lotaustralin + H2O in the intracellular. RXN-9674.c (EC 3.2.1.21), encoded by PC1_1547 or PC1_3307 or PC1_3468.
- H2O + dhurrin ⇌ beta-D-glucose + (S)-4-hydroxymandelonitrile in the intracellular. RXN-9588.c (EC 3.2.1.-, 3.2.1.21), encoded by PC1_1547 or PC1_3307 or PC1_3468.
- H2O + (R)-amygdalin ⇌ (R)-prunasin + D-glucopyranose in the intracellular. amygdalin beta-glucosidase (EC 3.2.1.117, 3.2.1.21), encoded by PC1_1547 or PC1_3307 or PC1_3468.
- H2O + (R)-prunasin ⇌ mandelonitrile + D-glucopyranose in the intracellular. (R)-Prunasin beta-D-glucohydrolase (EC 3.2.1.118, 3.2.1.21), encoded by PC1_1547 or PC1_3307 or PC1_3468.
- H(+) + diphosphate(3-) + AMP + L-asparagine zwitterion ⇌ NH4(+) + ATP + L-aspartate(1-) in the intracellular. L-aspartate:ammonia ligase (AMP-forming) (EC 6.3.1.1, 6.3.5.4), encoded by PC1_4245 or PC1_0996 or PC1_1200 or PC1_1969 or PC1_3916.
- NH4(+) + L-aspartate(1-) ⇌ L-asparagine zwitterion + H2O in the intracellular. L-Asparagine amidohydrolase (EC 3.5.1.1, 3.5.1.38, 3.5.5.4), encoded by PC1_0996 or PC1_1969 or PC1_3916 or PC1_1200 or PC1_4245.

Subsystem: Cyanoamino acid metabolism